# Cardiolipin Biosynthesis CL(18:1(11Z)/18:1(11Z)/22:5(7Z,10Z,13Z,16Z,19Z)/20:4(5Z,8Z,11Z,14Z)) (SMP0028592, PW029469)

Organism: Homo sapiens
Category: Metabolic

## Description
Cardiolipin (CL) is an important component of the inner mitochondrial membrane where it constitutes about 20% of the total lipid composition. It is essential for the optimal function of numerous enzymes that are involved in mitochondrial energy metabolism. (Wikipedia) Cardiolipin biosynthesis occurs mainly in the mitochondria, but there also exists an alternative synthesis route for CDP-diacylglycerol that takes place in the endoplasmic reticulum. This second route may supplement this pathway. All membrane-localized enzymes are coloured dark green in the image. First, dihydroxyacetone phosphate (or glycerone phosphate) from glycolysis is used by the cytosolic enzyme glycerol-3-phosphate dehydrogenase [NAD(+)] to synthesize sn-glycerol 3-phosphate. Second, the mitochondrial outer membrane enzyme glycerol-3-phosphate acyltransferase esterifies an acyl-group to the sn-1 position of sn-glycerol 3-phosphate to form 1-acyl-sn-glycerol 3-phosphate (lysophosphatidic acid or LPA). Third, the enzyme 1-acyl-sn-glycerol-3-phosphate acyltransferase converts LPA into phosphatidic acid (PA or 1,2-diacyl-sn-glycerol 3-phosphate) by esterifying an acyl-group to the sn-2 position of the glycerol backbone. PA is then transferred to the inner mitochondrial membrane to continue cardiolipin synthesis. Fourth, magnesium-dependent phosphatidate cytidylyltransferase catalyzes the conversion of PA into CDP-diacylglycerol. Fifth, CDP-diacylglycerol--glycerol-3-phosphate 3-phosphatidyltransferase synthesizes phosphatidylglycerophosphate (PGP). Sixth, phosphatidylglycerophosphatase and protein-tyrosine phosphatase dephosphorylates PGP to form phosphatidylglycerol (PG). Last, cardiolipin synthase catalyzes the synthesis of cardiolipin by transferring a phosphatidyl group from a second CDP-diacylglycerol to PG. It requires a divalent metal cation cofactor.

## Proteins
Phosphatidate cytidylyltransferase 2 (CDS2, O95674); Cardiolipin synthase (CRLS1, Q9UJA2); CDP-diacylglycerol--glycerol-3-phosphate 3-phosphatidyltransferase, mitochondrial (PGS1, Q32NB8); Glycerol-3-phosphate acyltransferase 1, mitochondrial (GPAM, Q9HCL2); Glycerol-3-phosphate dehydrogenase [NAD(+)], cytoplasmic (GPD1, P21695); Phosphatidylglycerophosphatase and protein-tyrosine phosphatase 1 (PTPMT1, Q8WUK0); 1-acyl-sn-glycerol-3-phosphate acyltransferase epsilon (AGPAT5, Q9NUQ2)

## Metabolites
CDP-DG(18:1(11Z)/18:1(11Z)); CDP-DG(22:5(7Z,10Z,13Z,16Z,19Z)/20:4(5Z,8Z,11Z,14Z)); CL(18:1(11Z)/18:1(11Z)/22:5(7Z,10Z,13Z,16Z,19Z)/20:4(5Z,8Z,11Z,14Z)); Coenzyme A; Cytidine monophosphate; Cytidine triphosphate; Dihydroxyacetone phosphate; Glycerol 3-phosphate; Hydrogen Ion; LPA(18:1(11Z)/0:0); NAD; NADH; PA(18:1(11Z)/18:1(11Z)); PG(18:1(11Z)/18:1(11Z)); PGP(18:1(11Z)/18:1(11Z)); Phosphate; Pyrophosphate; Water; cis-Vaccenoyl-CoA

## Reactions and transport
1. NADH + Dihydroxyacetone phosphate + Hydrogen Ion => NAD + Glycerol 3-phosphate; catalyst: Glycerol-3-phosphate dehydrogenase [NAD(+)], cytoplasmic (GPD1)
2. Glycerol 3-phosphate + cis-Vaccenoyl-CoA => Coenzyme A + LPA(18:1(11Z)/0:0); catalyst: Glycerol-3-phosphate acyltransferase 1, mitochondrial (GPAM)
3. LPA(18:1(11Z)/0:0) + cis-Vaccenoyl-CoA => Coenzyme A + PA(18:1(11Z)/18:1(11Z)); catalyst: 1-acyl-sn-glycerol-3-phosphate acyltransferase epsilon (AGPAT5)
4. Cytidine triphosphate + PA(18:1(11Z)/18:1(11Z)) => Pyrophosphate + CDP-DG(18:1(11Z)/18:1(11Z)); catalyst: Phosphatidate cytidylyltransferase 2 (CDS2); EC 2.7.7.41
5. CDP-DG(18:1(11Z)/18:1(11Z)) + Glycerol 3-phosphate => Cytidine monophosphate + PGP(18:1(11Z)/18:1(11Z)); catalyst: CDP-diacylglycerol--glycerol-3-phosphate 3-phosphatidyltransferase, mitochondrial (PGS1); EC 2.7.8.5
6. Water + PGP(18:1(11Z)/18:1(11Z)) => Phosphate + PG(18:1(11Z)/18:1(11Z)); catalyst: Phosphatidylglycerophosphatase and protein-tyrosine phosphatase 1 (PTPMT1)
7. CDP-DG(22:5(7Z,10Z,13Z,16Z,19Z)/20:4(5Z,8Z,11Z,14Z)) + PG(18:1(11Z)/18:1(11Z)) => Cytidine monophosphate + CL(18:1(11Z)/18:1(11Z)/22:5(7Z,10Z,13Z,16Z,19Z)/20:4(5Z,8Z,11Z,14Z)); catalyst: Cardiolipin synthase (CRLS1)

## Linked pathways
Glycolysis via Dihydroxyacetone phosphate

## References
PMID 16678169, PMID 21173190, PMID 22409430, PMID 18238778, PMID 16460752, PMID 24549054, PMID 7772607, PMID 14702039, PMID 17974005